Cardiolipin Biosynthesis CL(18:0/22:5(7Z,10Z,13Z,16Z,19Z)/22:5(7Z,10Z,13Z,16Z,19Z)/20:5(5Z,8Z,11Z,14Z,17Z)) (SMP0651493)

Organism: Rattus norvegicus
Category: Metabolite Pathway / Metabolic

Summary:
Cardiolipin (CL) is an important component of the inner mitochondrial membrane where it constitutes about 20% of the total lipid composition. It is essential for the optimal function of numerous enzymes that are involved in mitochondrial energy metabolism (Wikipedia). Cardiolipin biosynthesis occurs mainly in the mitochondria, but there also exists an alternative synthesis route for CDP-diacylglycerol that takes place in the endoplasmic reticulum. This second route may supplement this pathway. All membrane-localized enzymes are coloured dark green in the image. First, dihydroxyacetone phosphate (or glycerone phosphate) from glycolysis is used by the cytosolic enzyme glycerol-3-phosphate dehydrogenase [NAD(+)] to synthesize sn-glycerol 3-phosphate. Second, the mitochondrial outer membrane enzyme glycerol-3-phosphate acyltransferase esterifies an acyl-group to the sn-1 position of sn-glycerol 3-phosphate to form 1-acyl-sn-glycerol 3-phosphate (lysophosphatidic acid or LPA). Third, the enzyme 1-acyl-sn-glycerol-3-phosphate acyltransferase converts LPA into phosphatidic acid (PA or 1,2-diacyl-sn-glycerol 3-phosphate) by esterifying an acyl-group to the sn-2 position of the glycerol backbone. PA is then transferred to the inner mitochondrial membrane to continue cardiolipin synthesis. Fourth, magnesium-dependent phosphatidate cytidylyltransferase catalyzes the conversion of PA into CDP-diacylglycerol. Fifth, CDP-diacylglycerol--glycerol-3-phosphate 3-phosphatidyltransferase synthesizes phosphatidylglycerophosphate (PGP). Sixth, phosphatidylglycerophosphatase and protein-tyrosine phosphatase dephosphorylates PGP to form phosphatidylglycerol (PG). Last, cardiolipin synthase catalyzes the synthesis of cardiolipin by transferring a phosphatidyl group from a second CDP-diacylglycerol to PG. It requires a divalent metal cation cofactor.

References:
PMID 15057822, PMID 22673903, PMID 15489334, PMID 15632090